BiGGr 562_28395: Biomass and maintenance functions
Organism: Escherichia coli (genome 562.28395)
4 reactions and 2 genes.
The model file names no subsystems; reactions are grouped by the subsystem or pathway that their identifiers have in BiGG, VMH, KEGG or MetaCyc, so a group may be only a fragment of its pathway.

reaction | equation | compartment | EC | gene rule | PMID
ATPM: ATP maintenance requirement | ATP(4-) + H2O -> ADP(3-) + hydron + phosphate | cytosol | 3.6.1.15, 3.6.1.3, 3.6.1.5 | - | -
ATPM:2: ATP maintenance requirement | ATP(4-) + H2O -> ADP(3-) + hydron + phosphate | cytosol | - | FMGBINNB_00651 or FMGBINNB_04171 | -
__Ecoli_panGEMs__BIOMASS_Ec_iML1515_core_75p37M: Biomass reaction | 0.000223 (6R)-10-formyltetrahydrofolate(2-) [cytosol] + 2.6e-05 di-mu-sulfido-diiron(2+) [cytosol] + 0.000223 3-(all-trans-octaprenyl)benzene-1,2-diol [cytosol] + 0.00026 tetra-mu3-sulfido-tetrairon(2+) [cytosol] + 0.000223 FAD [cytosol] + 0.013894 Two disacharide linked murein units, pentapeptide crosslinked tetrapeptide (A2pm->D-ala) (middle of chain) [periplasm] + 0.075214 Phosphatidylethanolamine (dihexadec-9enoyl, n-C16:1) [periplasm] + 0.513689 L-alanine [cytosol] + 0.000223 (S)-S-adenosyl-L-methionine [cytosol] + 0.295792 L-argininium(1+) [cytosol] + 0.241055 L-asparagine [cytosol] + 0.241055 L-aspartate(1-) [cytosol] + 75.5522 ATP(4-) [cytosol] + 2e-06 biotinate [cytosol] + 0.005205 calcium(2+) [cytosol] + 0.005205 chloride [cytosol] + 0.000576 coenzyme A(4-) [cytosol] + 2.5e-05 cobalt(2+) [cytosol] + 0.133508 CTP(4-) [cytosol] + 0.000709 copper(2+) [cytosol] + 0.09158 L-cysteine zwitterion [cytosol] + 0.026166 dATP(4-) [cytosol] + 0.027017 dCTP(4-) [cytosol] + 0.027017 dGTP(4-) [cytosol] + 0.026166 dTTP(4-) [cytosol] + 0.006715 iron(2+) [cytosol] + 0.007808 iron(3+) [cytosol] + 0.26316 L-glutamine [cytosol] + 0.26316 L-glutamate(1-) [cytosol] + 0.612638 glycine [cytosol] + 0.215096 GTP(4-) [cytosol] + 70.0288 H2O [cytosol] + 0.094738 L-histidine zwitterion [cytosol] + 0.290529 L-isoleucine zwitterion [cytosol] + 0.195193 potassium(1+) [cytosol] + 0.019456 (KDO)2-lipid IVA(6-) [extracellular space] + 0.450531 L-leucine zwitterion [cytosol] + 0.343161 L-lysinium(1+) [cytosol] + 0.153686 L-methionine [cytosol] + 0.008675 magnesium(2+) [cytosol] + 0.000223 (6R)-5,10-methylenetetrahydrofolate(2-) [cytosol] + 0.000691 manganese(2+) [cytosol] + 7e-06 molybdate [cytosol] + 0.001831 NAD(1-) [cytosol] + 0.000447 NADP(3-) [cytosol] + 0.013013 ammonium [cytosol] + 0.000323 nickel(2+) [cytosol] + 0.063814 1,2-dihexadecanoyl-sn-glycero-3-phosphoethanolamine zwitterion [periplasm] + 0.185265 L-phenylalanine zwitterion [cytosol] + 0.000223 ferroheme b(2-) [cytosol] + 0.221055 L-proline [cytosol] + 0.000223 pyridoxal 5'-phosphate(2-) [cytosol] + 0.000223 riboflavin [cytosol] + 0.215792 L-serine [cytosol] + 0.000223 siroheme(8-) [cytosol] + 0.004338 sulfate [cytosol] + 9.8e-05 succinyl-CoA(5-) [cytosol] + 0.000223 (6S)-5,6,7,8-tetrahydrofolate(2-) [cytosol] + 0.000223 thiamine(1+) diphosphate(3-) [cytosol] + 0.253687 L-threonine zwitterion [cytosol] + 0.056843 L-tryptophan zwitterion [cytosol] + 0.137896 L-tyrosine [cytosol] + 5.5e-05 ditrans,polycis-undecaprenyl diphosphate(3-) [cytosol] + 0.144104 UTP(4-) [cytosol] + 0.423162 L-valine zwitterion [cytosol] + 0.000341 zinc(2+) [cytosol] -> 75.3772 ADP(3-) [cytosol] + 75.3772 hydron [cytosol] + 75.3732 phosphate [cytosol] + 0.773903 diphosphate(3-) [cytosol] | several | - | - | -
__Ecoli_panGEMs__BIOMASS_Ec_iML1515_WT_75p37M: Biomass reaction | 0.000223 (6R)-10-formyltetrahydrofolate(2-) [cytosol] + 0.000223 2-demethylmenaquinol-8 [cytosol] + 2.5e-05 di-mu-sulfido-diiron(2+) [cytosol] + 0.000248 tetra-mu3-sulfido-tetrairon(2+) [cytosol] + 0.000223 5-Methyltetrahydrofolate [cytosol] + 0.002944 Cardiolipin (tetrahexadecanoyl, n-C16:0) [periplasm] + 0.00229 Cardiolipin (tetrahexadec-9-enoyl, n-C16:1) [periplasm] + 0.00118 Cardiolipin (tetraoctadec-11-enoyl, n-C18:1) [periplasm] + 0.008151 Core oligosaccharide lipid A [extracellular space] + 0.000223 FAD [cytosol] + 0.154187 Glycogen [cytosol] + 3e-06 Lipoate (protein bound) [cytosol] + 7e-06 Molybdopterin cytosine dinucleotide [cytosol] + 7e-06 Molybdopterin guanine dinucleotide [cytosol] + 0.001345 Two linked disacharide tripeptide murein units (uncrosslinked, middle of chain) [periplasm] + 0.000605 Two disacharide linked murein units, tripeptide crosslinked tetrapeptide (A2pm->D-ala) (middle of chain) [periplasm] + 0.005381 Two linked disacharide tetrapeptide murein units (uncrosslinked, middle of chain) [periplasm] + 0.005448 Two disacharide linked murein units, tetrapeptide corsslinked tetrapeptide (A2pm->D-ala) (middle of chain) [periplasm] + 0.000673 Three disacharide linked murein units (tetrapeptide crosslinked tetrapeptide (A2pm->D-ala) & tetrapeptide corsslinked tetrapeptide (A2pm->D-ala)) (middle of chain) [periplasm] + 0.03435 Phosphatidylethanolamine (dihexadec-9enoyl, n-C16:1) [periplasm] + 0.017704 Phosphatidylethanolamine (dioctadec-11-enoyl, n-C18:1) [periplasm] + 0.010599 Phosphatidylglycerol (dihexadecanoyl, n-C16:0) [periplasm] + 0.008244 Phosphatidylglycerol (dihexadec-9-enoyl, n-C16:1) [periplasm] + 0.004249 Phosphatidylglycerol (dioctadec-11-enoyl, n-C18:1) [periplasm] + 0.000279 acetyl-CoA(4-) [cytosol] + 0.000223 cobamamide [cytosol] + 0.499149 L-alanine [cytosol] + 0.000223 (S)-S-adenosyl-L-methionine [cytosol] + 0.28742 L-argininium(1+) [cytosol] + 0.234232 L-asparagine [cytosol] + 0.234232 L-aspartate(1-) [cytosol] + 75.5522 ATP(4-) [cytosol] + 2e-06 biotinate [cytosol] + 0.004952 calcium(2+) [cytosol] + 0.000223 chorismate(2-) [cytosol] + 0.004952 chloride [cytosol] + 0.000168 coenzyme A(4-) [cytosol] + 2.4e-05 cobalt(2+) [cytosol] + 0.129799 CTP(4-) [cytosol] + 0.000674 copper(2+) [cytosol] + 0.088988 L-cysteine zwitterion [cytosol] + 0.024805 dATP(4-) [cytosol] + 0.025612 dCTP(4-) [cytosol] + 0.025612 dGTP(4-) [cytosol] + 0.024805 dTTP(4-) [cytosol] + 0.000223 enterobactin [cytosol] + 0.006388 iron(2+) [cytosol] + 0.007428 iron(3+) [cytosol] + 0.255712 L-glutamine [cytosol] + 0.255712 L-glutamate(1-) [cytosol] + 0.595297 glycine [cytosol] + 0.000223 glutathionate(1-) [cytosol] + 0.209121 GTP(4-) [cytosol] + 70.0288 H2O [cytosol] + 0.000223 ferroheme o(2-) [cytosol] + 0.092056 L-histidine zwitterion [cytosol] + 0.282306 L-isoleucine zwitterion [cytosol] + 0.18569 potassium(1+) [cytosol] + 0.437778 L-leucine zwitterion [cytosol] + 0.333448 L-lysinium(1+) [cytosol] + 3.1e-05 malonyl-CoA(5-) [cytosol] + 0.149336 L-methionine [cytosol] + 0.008253 magnesium(2+) [cytosol] + 0.000223 (6R)-5,10-methylenetetrahydrofolate(2-) [cytosol] + 0.000658 manganese(2+) [cytosol] + 7e-06 molybdate [cytosol] + 0.000223 menaquinol-8 [cytosol] + 0.001787 NAD(1-) [cytosol] + 4.5e-05 NADH(2-) [cytosol] + 0.000112 NADP(3-) [cytosol] + 0.000335 NADPH(4-) [cytosol] + 0.012379 ammonium [cytosol] + 0.000307 nickel(2+) [cytosol] + 0.044164 1,2-dihexadecanoyl-sn-glycero-3-phosphoethanolamine zwitterion [periplasm] + 0.180021 L-phenylalanine zwitterion [cytosol] + 0.000223 ferroheme b(2-) [cytosol] + 0.214798 L-proline [cytosol] + 0.03327 1,4-butanediammonium [cytosol] + 0.000223 pyridoxal 5'-phosphate(2-) [cytosol] + 0.000223 ubiquinol-8 [cytosol] + 0.000223 riboflavin [cytosol] + 0.209684 L-serine [cytosol] + 0.000223 siroheme(8-) [cytosol] + 0.004126 sulfate [cytosol] + 0.006744 spermidine(3+) [cytosol] + 9.8e-05 succinyl-CoA(5-) [cytosol] + 0.000223 (6S)-5,6,7,8-tetrahydrofolate(2-) [cytosol] + 0.000223 thiamine(1+) diphosphate(3-) [cytosol] + 0.246506 L-threonine zwitterion [cytosol] + 0.055234 L-tryptophan zwitterion [cytosol] + 0.133993 L-tyrosine [cytosol] + 5.5e-05 ditrans,polycis-undecaprenyl diphosphate(3-) [cytosol] + 0.140101 UTP(4-) [cytosol] + 0.411184 L-valine zwitterion [cytosol] + 0.000324 zinc(2+) [cytosol] -> 75.3772 ADP(3-) [cytosol] + 75.3772 hydron [cytosol] + 75.3732 phosphate [cytosol] + 0.749831 diphosphate(3-) [cytosol] | several | - | - | -